Comamonas testosteroni S28 (Dengtongchu/Genome-metabolic-model): Glutathione metabolism
Organism: Comamonas testosteroni
3 reactions and 1 gene.
The model file names no subsystems; reactions are grouped by the subsystem or pathway that their identifiers have in BiGG, VMH, KEGG or MetaCyc, so a group may be only a fragment of its pathway.

- 2 Reduced glutathione + Hydrogen peroxide => Oxidized glutathione + 2 H2O in the extracellular space. Glutathione peroxidase (EC 1.11.1.9), encoded by NODE_3_length_556837_cov_78_686159_371.
- 2 Reduced glutathione + Hydrogen peroxide => Oxidized glutathione + 2 H2O in the cytosol. Glutathione peridoxase (EC 1.11.1.9), encoded by NODE_3_length_556837_cov_78_686159_371.
- 5-Oxoproline + ATP + 2 H2O => ADP + L-Glutamate + H+ + Phosphate in the cytosol. 5-Oxoproline amidohydrolase (ATP-hydrolysing) (ir) (EC 3.5.2.9), no gene assigned.